One subsystem of bin14.mdl (vicru93/Community-scale-metabolic-modelling-in-AD), a genome-scale metabolic model of an organism or community that the file does not name: 8 reactions and 2 genes.
The model file names no subsystems; reactions are grouped by the subsystem or pathway that their identifiers have in BiGG, VMH, KEGG or MetaCyc, so a group may be only a fragment of its pathway.

1. Octanoyl-CoA:oxygen 2-oxidoreductase, EC 1.3.3.6, 1.3.99.-, 1.3.99.13, 1.3.99.3
   FAD + H+ + Octanoyl-CoA <=> FADH2 + (2E)-Octenoyl-CoA  (cytosol)
   Genes: bin14.fa_assembly.RAST.CDS.1348 and bin14.fa_assembly.RAST.CDS.1348_mRNA

2. Lauroyl-CoA:(acceptor) 2,3-oxidoreductase, EC 1.3.3.6, 1.3.99.-, 1.3.99.13, 1.3.99.3
   FAD + H+ + Lauroyl-CoA <=> FADH2 + (2E)-Dodecenoyl-CoA  (cytosol)
   Genes: bin14.fa_assembly.RAST.CDS.1348 and bin14.fa_assembly.RAST.CDS.1348_mRNA

3. Decanoyl-CoA:(acceptor) 2,3-oxidoreductase, EC 1.3.3.6, 1.3.99.-, 1.3.99.13, 1.3.99.3
   FAD + H+ + Decanoyl-CoA <=> FADH2 + (2E)-Decenoyl-CoA  (cytosol)
   Genes: bin14.fa_assembly.RAST.CDS.1348 and bin14.fa_assembly.RAST.CDS.1348_mRNA

4. Glutaryl-CoA:(acceptor) 2,3-oxidoreductase (decarboxylating), EC 1.3.99.7
   FAD + H+ + Glutaryl-CoA => CO2 + Crotonyl-CoA + FADH2  (cytosol)
   Genes: bin14.fa_assembly.RAST.CDS.1348 and bin14.fa_assembly.RAST.CDS.1348_mRNA

5. Butanoyl-CoA:oxygen 2-oxidoreductase, EC 1.3.99.2, 1.3.3.6, 1.3.8.1, 1.3.99.-, 1.3.99.3
   Crotonyl-CoA + FADH2 => FAD + H+ + Butyryl-CoA  (cytosol)
   Genes: bin14.fa_assembly.RAST.CDS.1348 and bin14.fa_assembly.RAST.CDS.1348_mRNA

6. Tetradecanoyl-CoA:(acceptor) 2,3-oxidoreductase, EC 1.3.3.6, 1.3.99.-, 1.3.99.13, 1.3.99.3
   FAD + H+ + Myristoyl-CoA <=> FADH2 + (2E)-Tetradecenoyl-CoA  (cytosol)
   Genes: bin14.fa_assembly.RAST.CDS.1348 and bin14.fa_assembly.RAST.CDS.1348_mRNA

7. Palmitoyl-CoA:oxygen 2-oxidoreductase, EC 1.3.8.9, 1.3.3.6, 1.3.99.-, 1.3.99.13, 1.3.99.3
   FAD + H+ + Palmitoyl-CoA <=> FADH2 + (2E)-Hexadecenoyl-CoA  (cytosol)
   Genes: bin14.fa_assembly.RAST.CDS.1348 and bin14.fa_assembly.RAST.CDS.1348_mRNA

8. Hexanoyl-CoA:(acceptor) 2,3-oxidoreductase, EC 1.3.3.6, 1.3.8.1, 1.3.99.-, 1.3.99.13, 1.3.99.3
   FAD + H+ + Hexanoyl-CoA <=> FADH2 + (2E)-Hexenoyl-CoA  (cytosol)
   Genes: bin14.fa_assembly.RAST.CDS.1348 and bin14.fa_assembly.RAST.CDS.1348_mRNA

Genes: bin14.fa_assembly.RAST.CDS.1348, bin14.fa_assembly.RAST.CDS.1348_mRNA

Subsystem: Fatty Acid Degradation